Cysteine Metabolism in an organism or community that the file does not name
Subsystem of ic_1306 (pascalaldo/bigg_models_data), a genome-scale metabolic model of an organism or community that the file does not name. It holds 14 reactions and 23 genes.
The model file names no subsystems; reactions are grouped by the subsystem or pathway that their identifiers have in BiGG, VMH, KEGG or MetaCyc, so a group may be only a fragment of its pathway.

reaction | equation | compartment | EC | gene rule | PMID
alanyl aminopeptidase (cys-gly) | Cys-Gly + H2O -> L-Cysteine + Glycine | cytosol | 3.4.11.1, 3.4.11.2, 3.4.11.23 | c0383 or c1075 or c5360 or c3048 | -
Cysteine Desulfhydrase | L-Cysteine + H2O -> Hydrogen sulfide + Ammonium + Pyruvate | cytosol | 4.4.1.1, 4.4.1.28, 4.4.1.8 | c4631 or c3742 | -
cysteine synthase | O-Acetyl-L-serine + Hydrogen sulfide -> Acetate + L-Cysteine + H+ | cytosol | 2.5.1.47, 2.5.1.65 | c2948 or c2955 | -
D-cysteine desulfhydrase | D-Cysteine + H2O -> Hydrogen sulfide + Ammonium + Pyruvate | cytosol | 4.4.1.15 | c2333 | -
L-cysteine sulfinic acid desulfurase | 3-Sulfino-L-alanine + 2 H+ -> L-Alanine + sulfur dioxide | cytosol | 4.1.1.12, 4.4.1.1 | c3381 | -
3-mercaptopyruvate sulfurtransferase | Hydrogen cyanide + Mercaptopyruvate -> H+ + Pyruvate + Thiocyanate | cytosol | 2.8.1.2 | c3044 | -
Sulfate adenyltransferase | ATP + GTP + H2O + Sulfate -> Adenosine 5'-phosphosulfate + GDP + Phosphate + Diphosphate | cytosol | 2.7.7.4 | c3318 and c3319 | -
adenylyl-sulfate kinase | Adenosine 5'-phosphosulfate + ATP -> ADP + H+ + 3'-Phosphoadenylyl sulfate | cytosol | 2.7.1.25 | c3317 | -
phosphoadenylyl-sulfate reductase (thioredoxin) | 3'-Phosphoadenylyl sulfate + Reduced thioredoxin -> 2 H+ + Adenosine 3',5'-bisphosphate + Sulfite + Oxidized thioredoxin | cytosol | 1.8.4.8 | (c3321 and c3107) or (c3321 and c4701) | -
3',5'-bisphosphate nucleotidase | H2O + Adenosine 3',5'-bisphosphate -> AMP + Phosphate | cytosol | 3.1.3.7, 3.1.3.97 | c5313 | -
phosphoadenylyl-sulfate reductase (glutaredoxin) | glutaredoxin (reduced) + 3'-Phosphoadenylyl sulfate -> glutaredoxin (oxidized) + 2 H+ + Adenosine 3',5'-bisphosphate + Sulfite | cytosol | 1.8.4.8 | (c3321 and c0982) or (c3321 and c1331) or (c3321 and c2048) or (c3321 and c4433) | -
serine O-acetyltransferase | Acetyl-CoA + L-Serine <-> O-Acetyl-L-serine + CoA | cytosol | 2.3.1.30 | c4429 | -
O-acetyl-L-serine sulfhydrylase | O-Acetyl-L-serine + Thiosulfate -> Acetate + S-Sulfo-L-cysteine | cytosol | 2.5.1.47 | c2955 | -
S-sulfo-L-cysteine sulfite lyase | 2 Reduced glutathione + S-Sulfo-L-cysteine -> L-Cysteine + Oxidized glutathione + H+ + Sulfite | cytosol | - | - | -